# Cardiolipin Biosynthesis CL(i-12:0/i-20:0/i-21:0/i-13:0) (SMP0053924, PW054832)

Organism: Homo sapiens
Category: Disease

## Summary
Cardiolipin (CL) is an important component of the inner mitochondrial membrane where it constitutes about 20% of the total lipid composition. It is essential for the optimal function of numerous enzymes that are involved in mitochondrial energy metabolism. (Wikipedia) Cardiolipin biosynthesis occurs mainly in the mitochondria, but there also exists an alternative synthesis route for CDP-diacylglycerol that takes place in the endoplasmic reticulum. This second route may supplement this pathway. All membrane-localized enzymes are coloured dark green in the image. First, dihydroxyacetone phosphate (or glycerone phosphate) from glycolysis is used by the cytosolic enzyme glycerol-3-phosphate dehydrogenase [NAD(+)] to synthesize sn-glycerol 3-phosphate. Second, the mitochondrial outer membrane enzyme glycerol-3-phosphate acyltransferase esterifies an acyl-group to the sn-1 position of sn-glycerol 3-phosphate to form 1-acyl-sn-glycerol 3-phosphate (lysophosphatidic acid or LPA). Third, the enzyme 1-acyl-sn-glycerol-3-phosphate acyltransferase converts LPA into phosphatidic acid (PA or 1,2-diacyl-sn-glycerol 3-phosphate) by esterifying an acyl-group to the sn-2 position of the glycerol backbone. PA is then transferred to the inner mitochondrial membrane to continue cardiolipin synthesis. Fourth, magnesium-dependent phosphatidate cytidylyltransferase catalyzes the conversion of PA into CDP-diacylglycerol. Fifth, CDP-diacylglycerol--glycerol-3-phosphate 3-phosphatidyltransferase synthesizes phosphatidylglycerophosphate (PGP). Sixth, phosphatidylglycerophosphatase and protein-tyrosine phosphatase dephosphorylates PGP to form phosphatidylglycerol (PG). Last, cardiolipin synthase catalyzes the synthesis of cardiolipin by transferring a phosphatidyl group from a second CDP-diacylglycerol to PG. It requires a divalent metal cation cofactor. Newly synthesized cardiolipins undergo remodeling, a process carried out by the enzyme tafazzin. A mutated tafazzin gene disrupts this post-synthetic remodeling and causes Barth syndrome (BTHS), an X-linked human disease (PMID: 16973164). BTHS patients seem to lack acyl specificity and consequently, many potential cardiolipin species can exist (PMID: 16226238).

## Proteins
Phosphatidate cytidylyltransferase 2 (CDS2, O95674); Cardiolipin synthase (CRLS1, Q9UJA2); CDP-diacylglycerol--glycerol-3-phosphate 3-phosphatidyltransferase, mitochondrial (PGS1, Q32NB8); Glycerol-3-phosphate acyltransferase 1, mitochondrial (GPAM, Q9HCL2); Glycerol-3-phosphate dehydrogenase [NAD(+)], cytoplasmic (GPD1, P21695); Phosphatidylglycerophosphatase and protein-tyrosine phosphatase 1 (PTPMT1, Q8WUK0); 1-acyl-sn-glycerol-3-phosphate acyltransferase epsilon (AGPAT5, Q9NUQ2)

## Metabolites
CDP-DG(i-12:0/i-20:0); CDP-DG(i-21:0/i-13:0); CL(i-12:0/i-20:0/i-21:0/i-13:0); Coenzyme A; Cytidine monophosphate; Cytidine triphosphate; Dihydroxyacetone phosphate; Glycerol 3-phosphate; Hydrogen Ion; Isododecanoyl-CoA; Isoeicosanoyl-CoA; LPA(i-12:0/0:0); NAD; NADH; PA(i-12:0/i-20:0); PG(i-12:0/i-20:0); PGP(i-12:0/i-20:0); Phosphate; Pyrophosphate; Water

## Reactions
1. NADH + Dihydroxyacetone phosphate + Hydrogen Ion => NAD + Glycerol 3-phosphate; catalyst: Glycerol-3-phosphate dehydrogenase [NAD(+)], cytoplasmic (GPD1)
2. Isododecanoyl-CoA + Glycerol 3-phosphate => Coenzyme A + LPA(i-12:0/0:0); catalyst: Glycerol-3-phosphate acyltransferase 1, mitochondrial (GPAM)
3. LPA(i-12:0/0:0) + Isoeicosanoyl-CoA => Coenzyme A + PA(i-12:0/i-20:0); catalyst: 1-acyl-sn-glycerol-3-phosphate acyltransferase epsilon (AGPAT5)
4. Cytidine triphosphate + PA(i-12:0/i-20:0) => CDP-DG(i-12:0/i-20:0) + Pyrophosphate; catalyst: Phosphatidate cytidylyltransferase 2 (CDS2); EC 2.7.7.41
5. CDP-DG(i-12:0/i-20:0) + Glycerol 3-phosphate => Cytidine monophosphate + PGP(i-12:0/i-20:0); catalyst: CDP-diacylglycerol--glycerol-3-phosphate 3-phosphatidyltransferase, mitochondrial (PGS1); EC 2.7.8.5
6. Water + PGP(i-12:0/i-20:0) => Phosphate + PG(i-12:0/i-20:0); catalyst: Phosphatidylglycerophosphatase and protein-tyrosine phosphatase 1 (PTPMT1)
7. CDP-DG(i-21:0/i-13:0) + PG(i-12:0/i-20:0) => Cytidine monophosphate + CL(i-12:0/i-20:0/i-21:0/i-13:0); catalyst: Cardiolipin synthase (CRLS1)

## Linked pathways
Glycolysis via Dihydroxyacetone phosphate

## References
PMID 16678169, PMID 21173190, PMID 22409430, PMID 18238778, PMID 16460752, PMID 24549054, PMID 7772607, PMID 14702039, PMID 17974005